One subsystem of ccme_p (ZOROLOLO/Chroococcidiopsis_GEM), a genome-scale metabolic model of an organism or community that the file does not name: 5 reactions and 6 genes.

1. Dodecanoyl-[acyl-carrier-protein] hydrolase, EC 3.1.2.21
   H2O + Dodecanoyl-ACP => H+ + ACP + ddca  (cytosol)
   Genes: NZ_CP083761_1_2248 or NZ_CP083761_1_2438 or NZ_CP083761_1_3840 or NZ_CP083761_1_5216 or NZ_CP083762_1_32 or NZ_CP083762_1_689

2. fatty-acyl-ACP hydrolase, EC 3.1.2.14
   H2O + Decanoyl-ACP => H+ + ACP + Decanoate  (cytosol)

3. fatty-acyl-ACP hydrolase, EC 3.1.2.14
   H2O + Myristoyl-ACP => H+ + ACP + Myristic acid  (cytosol)

4. fatty-acyl-ACP hydrolase, EC 3.1.2.14
   H2O + Octanoyl-ACP => H+ + ACP + octanoate  (cytosol)

5. fatty-acyl-ACP hydrolase, EC 3.1.2.14
   H2O + Octadecanoyl-ACP => H+ + ACP + ocdca  (cytosol)

Genes: NZ_CP083761_1_2248, NZ_CP083761_1_2438, NZ_CP083761_1_3840, NZ_CP083761_1_5216, NZ_CP083762_1_32, NZ_CP083762_1_689

Subsystem: mycobacterial sulfolipid biosynthesis